AGORA2 Campylobacter coli 151 9: Geraniol degradation
Organism: Campylobacter coli 151 9
3 reactions and 4 genes.

1. geranoyl-CoA:carbon-dioxide ligase (ADP-forming) (GNLCOSL)
   ATP + cis-Geranyl-CoA + Bicarbonate ⇌ ADP + H+ + Isohexenyl-glutaconyl-CoA + phosphate  (cytosol)
   Genes: CCO8_RS02260

2. geranial:NAD+ oxidoreductase (GRNLOR)
   H2O + NAD+ + trans-Citral ⇌ Geranic acid + 2 H+ + NADH  (cytosol)
   Genes: WP_002783302.1 or CCO8_RS02605

3. 3-hydroxy-5-methylhex-4-enoyl-CoA:NAD+ oxidoreductase (HMHOR)
   3-Hydroxy-5-methylhex-4-enoyl-CoA + NAD+ ⇌ 5-Methyl-3-oxo-4-hexenoyl-CoA + H+ + NADH  (cytosol)
   Genes: WP_002792712.1